One subsystem of The Consensus Genome-Scale Metabolic Model of Yeast (hongzhonglu/digital_cell_course), a genome-scale metabolic model of Saccharomyces cerevisiae S288C: 8 reactions.

1. 1-phosphatidyl-1D-myo-inositol 3-phosphate (1-16:0, 2-16:1) transport, vacuolar membrane-Golgi membrane
   1-phosphatidyl-1D-myo-inositol 3-phosphate (1-16:0, 2-16:1) [vacuolar membrane] ⇌ 1-phosphatidyl-1D-myo-inositol 3-phosphate (1-16:0, 2-16:1) [Golgi membrane]

2. 1-phosphatidyl-1D-myo-inositol 3-phosphate (1-16:1, 2-16:1) transport, vacuolar membrane-Golgi membrane
   1-phosphatidyl-1D-myo-inositol 3-phosphate (1-16:1, 2-16:1) [vacuolar membrane] ⇌ 1-phosphatidyl-1D-myo-inositol 3-phosphate (1-16:1, 2-16:1) [Golgi membrane]

3. 1-phosphatidyl-1D-myo-inositol 3-phosphate (1-18:0, 2-16:1) transport, vacuolar membrane-Golgi membrane
   1-phosphatidyl-1D-myo-inositol 3-phosphate (1-18:0, 2-16:1) [vacuolar membrane] ⇌ 1-phosphatidyl-1D-myo-inositol 3-phosphate (1-18:0, 2-16:1) [Golgi membrane]

4. 1-phosphatidyl-1D-myo-inositol 3-phosphate (1-18:1, 2-16:1) transport, vacuolar membrane-Golgi membrane
   1-phosphatidyl-1D-myo-inositol 3-phosphate (1-18:1, 2-16:1) [vacuolar membrane] ⇌ 1-phosphatidyl-1D-myo-inositol 3-phosphate (1-18:1, 2-16:1) [Golgi membrane]

5. 1-phosphatidyl-1D-myo-inositol 3-phosphate (1-16:0, 2-18:1) transport, vacuolar membrane-Golgi membrane
   1-phosphatidyl-1D-myo-inositol 3-phosphate (1-16:0, 2-18:1) [vacuolar membrane] ⇌ 1-phosphatidyl-1D-myo-inositol 3-phosphate (1-16:0, 2-18:1) [Golgi membrane]

6. 1-phosphatidyl-1D-myo-inositol 3-phosphate (1-16:1, 2-18:1) transport, vacuolar membrane-Golgi membrane
   1-phosphatidyl-1D-myo-inositol 3-phosphate (1-16:1, 2-18:1) [vacuolar membrane] ⇌ 1-phosphatidyl-1D-myo-inositol 3-phosphate (1-16:1, 2-18:1) [Golgi membrane]

7. 1-phosphatidyl-1D-myo-inositol 3-phosphate (1-18:0, 2-18:1) transport, vacuolar membrane-Golgi membrane
   1-phosphatidyl-1D-myo-inositol 3-phosphate (1-18:0, 2-18:1) [vacuolar membrane] ⇌ 1-phosphatidyl-1D-myo-inositol 3-phosphate (1-18:0, 2-18:1) [Golgi membrane]

8. 1-phosphatidyl-1D-myo-inositol 3-phosphate (1-18:1, 2-18:1) transport, vacuolar membrane-Golgi membrane
   1-phosphatidyl-1D-myo-inositol 3-phosphate (1-18:1, 2-18:1) [vacuolar membrane] ⇌ 1-phosphatidyl-1D-myo-inositol 3-phosphate (1-18:1, 2-18:1) [Golgi membrane]

Subsystem: Transport [vm, gm]